A KEGG organism pathway
Organism: Cupriavidus campinensis (Prokaryotes > Bacteria > Betaproteobacteria > Cupriavidus)
Derived from the reference map by orthology, which does not show that the pathway is active here.

[Reaction sequence 1]
1) ADP => dADP. dADP + Thioredoxin disulfide + H2O <=> Thioredoxin + ADP (R02017, EC 1.17.4.1). Catalysed by ribonucleoside-diphosphate reductase alpha chain: M5D45_10160, M5D45_14505; ribonucleoside-diphosphate reductase beta chain: M5D45_14500.
2) dADP <=> dATP. ATP + dADP <=> ADP + dATP (R01137, EC 2.7.4.6). Catalysed by nucleoside-diphosphate kinase: ndk (M5D45_10060).
3) New starting compound: GDP => dGDP. dGDP + Thioredoxin disulfide + H2O <=> GDP + Thioredoxin (R02019, EC 1.17.4.1). Catalysed by ribonucleoside-diphosphate reductase alpha chain: M5D45_10160, M5D45_14505; ribonucleoside-diphosphate reductase beta chain: M5D45_14500.
4) dGDP <=> dGTP. ATP + dGDP <=> ADP + dGTP (R01857, EC 2.7.4.6). Catalysed by nucleoside-diphosphate kinase: ndk.
5) New starting compound: CDP => dCDP. dCDP + Thioredoxin disulfide + H2O <=> Thioredoxin + CDP (R02024, EC 1.17.4.1). Catalysed by ribonucleoside-diphosphate reductase alpha chain: M5D45_10160, M5D45_14505; ribonucleoside-diphosphate reductase beta chain: M5D45_14500.
6) dCDP <=> dCTP. ATP + dCDP <=> ADP + dCTP (R02326, EC 2.7.4.6). Catalysed by nucleoside-diphosphate kinase: ndk.
7) New starting compound: UDP <=> dUDP. dUDP + Thioredoxin disulfide + H2O <=> Thioredoxin + UDP (R02018, EC 1.17.4.1). Catalysed by ribonucleoside-diphosphate reductase alpha chain: M5D45_10160, M5D45_14505; ribonucleoside-diphosphate reductase beta chain: M5D45_14500.
8) dUDP <=> dUTP. ATP + dUDP <=> ADP + dUTP (R02331, EC 2.7.4.6). Catalysed by nucleoside-diphosphate kinase: ndk.

[Reaction sequence 2]
1) UDP <=> dUDP. Reaction R02018 (M5D45_10160, M5D45_14505, M5D45_14500), as in step 7 of reaction sequence 1.
2) dUDP <=> dUTP. Reaction R02331 (ndk), as in step 8 of reaction sequence 1.
3) dUTP => dUMP. dUTP + H2O <=> dUMP + Diphosphate (R02100, EC 3.6.1.23). Catalysed by dUTP diphosphatase: dut (M5D45_13795).
4) dUMP => dTMP. dUMP + 5,10-Methylenetetrahydrofolate <=> Dihydrofolate + dTMP (R02101, EC 2.1.1.45). Catalysed by thymidylate synthase: M5D45_11940.
5) dTMP => dTDP. ATP + dTMP <=> ADP + dTDP (R02094, EC 2.7.4.9). Catalysed by dTMP kinase: tmk (M5D45_07310).
6) dTDP <=> dTTP. ATP + dTDP <=> ADP + dTTP (R02093, EC 2.7.4.6). Catalysed by nucleoside-diphosphate kinase: ndk.

[Reaction sequence 3]
1) IMP => Xanthosine 5'-phosphate. IMP + NAD+ + H2O <=> Xanthosine 5'-phosphate + NADH + H+ (R01130, EC 1.1.1.205). Catalysed by IMP dehydrogenase: guaB (M5D45_08475).
2) Xanthosine 5'-phosphate => GMP. ATP + Xanthosine 5'-phosphate + Ammonia <=> AMP + Diphosphate + GMP (R01230, EC 6.3.5.2). Catalysed by GMP synthase (glutamine-hydrolysing): M5D45_08390, guaA (M5D45_08465). Alternatively: ATP + Xanthosine 5'-phosphate + L-Glutamine + H2O <=> AMP + Diphosphate + GMP + L-Glutamate (R01231, EC 6.3.5.2). Catalysed by GMP synthase (glutamine-hydrolysing): M5D45_08390, guaA.
3) GMP <=> GDP. ATP + GMP <=> ADP + GDP (R00332, EC 2.7.4.8). Catalysed by guanylate kinase: gmk (M5D45_04035).
4) GDP <=> GTP. ATP + GDP <=> ADP + GTP (R00330, EC 2.7.4.6). Catalysed by nucleoside-diphosphate kinase: ndk.

[Reaction sequence 4]
1) UMP <=> UDP. ATP + UMP <=> ADP + UDP (R00158, EC 2.7.4.22). Catalysed by uridylate kinase: pyrH (M5D45_08590).
2) UDP <=> UTP. ATP + UDP <=> ADP + UTP (R00156, EC 2.7.4.6). Catalysed by nucleoside-diphosphate kinase: ndk.
3) UTP => CTP. ATP + UTP + Ammonia <=> ADP + Orthophosphate + CTP (R00571, EC 6.3.4.2). Catalysed by CTP synthase: M5D45_05225. Alternatively: ATP + UTP + L-Glutamine + H2O <=> ADP + Orthophosphate + CTP + L-Glutamate (R00573, EC 6.3.4.2). Catalysed by CTP synthase: M5D45_05225.
4) CTP <=> CDP. ATP + CDP <=> ADP + CTP (R00570, EC 2.7.4.6). Catalysed by nucleoside-diphosphate kinase: ndk.

[Reaction sequence 5 (genes listed for only part of it)]
1) AMP => IMP. Reaction R00181. No gene is listed for this step.
2) IMP => Inosine. IMP + H2O <=> Inosine + Orthophosphate (R01126, EC 3.1.3.5). Catalysed by 5'/3'-nucleotidase: surE (M5D45_10100).
3) From the substrate of step 1: AMP => Adenosine. AMP + H2O <=> Adenosine + Orthophosphate (R00183, EC 3.1.3.5). Catalysed by 5'/3'-nucleotidase: surE.
4) Adenosine => Inosine. Adenosine + H2O <=> Inosine + Ammonia (R01560, EC 3.5.4.4). Catalysed by purine-nucleoside/S-methyl-5'-thioadenosine phosphorylase / adenosine deaminase: pgeF (M5D45_06245).
5) Inosine <=> Hypoxanthine. Inosine + Orthophosphate <=> Hypoxanthine + alpha-D-Ribose 1-phosphate (R01863, EC 2.4.2.1). Catalysed by purine-nucleoside/S-methyl-5'-thioadenosine phosphorylase / adenosine deaminase: pgeF; purine/pyrimidine-nucleoside phosphorylase: M5D45_13865.
6) Hypoxanthine => Xanthine. Hypoxanthine + NAD+ + H2O <=> Xanthine + NADH + H+ (R01768, EC 1.17.1.4). Catalysed by xanthine dehydrogenase molybdenum-binding subunit: M5D45_28680; xanthine dehydrogenase YagR molybdenum-binding subunit: M5D45_25400, M5D45_25485, M5D45_27595; xanthine dehydrogenase YagS FAD-binding subunit: M5D45_25395, M5D45_25490, M5D45_27590; xanthine dehydrogenase small subunit: xdhA (M5D45_04430); xanthine dehydrogenase large subunit: xdhB (M5D45_04425); xanthine dehydrogenase YagT iron-sulfur-binding subunit: paoA (M5D45_25390), M5D45_25495, paoA (M5D45_27585).
7) Xanthine => Urate. Xanthine + NAD+ + H2O <=> Urate + NADH + H+ (R02103, EC 1.17.1.4). Catalysed by xanthine dehydrogenase molybdenum-binding subunit: M5D45_28680; xanthine dehydrogenase YagR molybdenum-binding subunit: M5D45_25400, M5D45_25485, M5D45_27595; xanthine dehydrogenase YagS FAD-binding subunit: M5D45_25395, M5D45_25490, M5D45_27590; xanthine dehydrogenase small subunit: xdhA; xanthine dehydrogenase large subunit: xdhB; xanthine dehydrogenase YagT iron-sulfur-binding subunit: paoA, M5D45_25495.

[Reaction sequence 6]
1) IMP => N6-(1,2-Dicarboxyethyl)-AMP. GTP + IMP + L-Aspartate <=> GDP + Orthophosphate + N6-(1,2-Dicarboxyethyl)-AMP (R01135, EC 6.3.4.4). Catalysed by adenylosuccinate synthase: M5D45_09990.
2) N6-(1,2-Dicarboxyethyl)-AMP => AMP. N6-(1,2-Dicarboxyethyl)-AMP <=> Fumarate + AMP (R01083, EC 4.3.2.2). Catalysed by adenylosuccinate lyase: purB (M5D45_14145).
3) AMP <=> ADP. ATP + AMP <=> 2 ADP (R00127, EC 2.7.4.3). Catalysed by adenylate kinase: adk (M5D45_02895).
4) ADP <=> ATP. ATP + NDP <=> ADP + Nucleoside triphosphate (R00331, EC 2.7.4.6). Catalysed by nucleoside-diphosphate kinase: ndk.

[Reaction sequence 7]
1) GMP => Guanosine. GMP + H2O <=> Guanosine + Orthophosphate (R01227, EC 3.1.3.5). Catalysed by 5'/3'-nucleotidase: surE.
2) Guanosine <=> Guanine. Guanosine + Orthophosphate <=> Guanine + alpha-D-Ribose 1-phosphate (R02147, EC 2.4.2.1). Catalysed by purine-nucleoside/S-methyl-5'-thioadenosine phosphorylase / adenosine deaminase: pgeF; purine/pyrimidine-nucleoside phosphorylase: M5D45_13865.
3) Guanine => Xanthine. Guanine + H2O <=> Xanthine + Ammonia (R01676, EC 3.5.4.3). Catalysed by guanine deaminase: guaD (M5D45_04410).
4) Xanthine => Urate. Reaction R02103 (M5D45_28680, M5D45_25400, M5D45_25485, M5D45_27595, M5D45_25395, M5D45_25490, M5D45_27590, xdhA, xdhB, paoA, M5D45_25495), as in step 7 of reaction sequence 5.

[Further reactions]
AMP => Adenine. AMP + H2O <=> Adenine + D-Ribose 5-phosphate (R00182, EC 3.2.2.4). Catalysed by AMP nucleosidase: M5D45_18105.
Adenine <=> AMP. AMP + Diphosphate <=> Adenine + 5-Phospho-alpha-D-ribose 1-diphosphate (R00190, EC 2.4.2.7). Catalysed by adenine phosphoribosyltransferase: M5D45_01740.
Adenine => Hypoxanthine. Adenine + H2O <=> Hypoxanthine + Ammonia (R01244, EC 3.5.4.2). Catalysed by adenine deaminase: M5D45_04415.
Hypoxanthine => IMP. IMP + Diphosphate <=> Hypoxanthine + 5-Phospho-alpha-D-ribose 1-diphosphate (R01132, EC 2.4.2.8). Catalysed by hypoxanthine phosphoribosyltransferase: M5D45_14540.
dGTP => Deoxyguanosine. dGTP + H2O <=> Deoxyguanosine + Triphosphate (R01856, EC 3.1.5.1). Catalysed by dGTPase: M5D45_15470.
dGMP => Deoxyguanosine. dGMP + H2O <=> Deoxyguanosine + Orthophosphate (R01968, EC 3.1.3.5). Catalysed by 5'/3'-nucleotidase: surE.
Guanine => GMP. GMP + Diphosphate <=> Guanine + 5-Phospho-alpha-D-ribose 1-diphosphate (R01229, EC 2.4.2.8). Catalysed by hypoxanthine phosphoribosyltransferase: M5D45_14540.
dGMP <=> dGDP. ATP + dGMP <=> ADP + dGDP (R02090, EC 2.7.4.8). Catalysed by guanylate kinase: gmk.
Cytosine => Uracil. Cytosine + H2O <=> Uracil + Ammonia (R00974, EC 3.5.4.1). Catalysed by cytosine/creatinine deaminase: M5D45_22735.
Uracil => UMP. UMP + Diphosphate <=> Uracil + 5-Phospho-alpha-D-ribose 1-diphosphate (R00966, EC 2.4.2.9). Catalysed by uracil phosphoribosyltransferase: upp (M5D45_03895), upp (M5D45_22705); pyrimidine operon attenuation protein / uracil phosphoribosyltransferase: pyrR (M5D45_12955).
UMP => Uridine. UMP + H2O <=> Uridine + Orthophosphate (R00963, EC 3.1.3.5). Catalysed by 5'/3'-nucleotidase: surE.
Uridine <=> Uracil. Uridine + Orthophosphate <=> Uracil + alpha-D-Ribose 1-phosphate (R01876, EC 2.4.2.2). Catalysed by purine/pyrimidine-nucleoside phosphorylase: M5D45_13865.
CMP => Cytidine. CMP + H2O <=> Cytidine + Orthophosphate (R00511, EC 3.1.3.5). Catalysed by 5'/3'-nucleotidase: surE.
CMP <=> CDP. ATP + CMP <=> ADP + CDP (R00512, EC 2.7.4.25). Catalysed by CMP/dCMP kinase: cmk (M5D45_03585).
Cytidine <=> Cytosine. Cytidine + Orthophosphate <=> Cytosine + alpha-D-Ribose 1-phosphate (R02296, EC 2.4.2.2). Catalysed by purine/pyrimidine-nucleoside phosphorylase: M5D45_13865.
dUMP => dUDP. ATP + dUMP <=> ADP + dUDP (R02098, EC 2.7.4.9). Catalysed by dTMP kinase: tmk.
dUMP => Deoxyuridine. dUMP + H2O <=> Deoxyuridine + Orthophosphate (R02102, EC 3.1.3.5). Catalysed by 5'/3'-nucleotidase: surE.
dCMP => Deoxycytidine. dCMP + H2O <=> Deoxycytidine + Orthophosphate (R01664, EC 3.1.3.5). Catalysed by 5'/3'-nucleotidase: surE.
dCMP <=> dCDP. ATP + dCMP <=> ADP + dCDP (R01665, EC 2.7.4.25). Catalysed by CMP/dCMP kinase: cmk.
dCTP => dUTP. dCTP + H2O <=> dUTP + Ammonia (R02325, EC 3.5.4.13). Catalysed by dCTP deaminase: dcd (M5D45_13035).
dTMP => Thymidine. dTMP + H2O <=> Thymidine + Orthophosphate (R01569, EC 3.1.3.5). Catalysed by 5'/3'-nucleotidase: surE.
Thymidine <=> Thymine. Thymidine + Orthophosphate <=> Thymine + 2-Deoxy-D-ribose 1-phosphate (R01570, EC 2.4.2.2, 2.4.2.4). Catalysed by thymidine phosphorylase: M5D45_05560, phnN (M5D45_06935); purine/pyrimidine-nucleoside phosphorylase: M5D45_13865.
dTTP => dTMP. dTTP + H2O <=> dTMP + Diphosphate (R11323, EC 3.6.1.-). Catalysed by nucleoside triphosphate pyrophosphatase: M5D45_03855.
Adenosine <=> AMP. ATP + Adenosine <=> ADP + AMP (R00185, EC 2.7.1.20). Catalysed by adenosine kinase: M5D45_14435.
Adenosine <=> Adenine. Adenosine + Orthophosphate <=> Adenine + alpha-D-Ribose 1-phosphate (R01561, EC 2.4.2.1). Catalysed by purine-nucleoside/S-methyl-5'-thioadenosine phosphorylase / adenosine deaminase: pgeF; purine/pyrimidine-nucleoside phosphorylase: M5D45_13865.
Xanthine => Xanthosine 5'-phosphate. Xanthosine 5'-phosphate + Diphosphate <=> Xanthine + 5-Phospho-alpha-D-ribose 1-diphosphate (R02142, EC 2.4.2.8). Catalysed by hypoxanthine phosphoribosyltransferase: M5D45_14540.
Xanthosine 5'-phosphate => Xanthosine. Xanthosine 5'-phosphate + H2O <=> Xanthosine + Orthophosphate (R02719, EC 3.1.3.5). Catalysed by 5'/3'-nucleotidase: surE.
Xanthosine <=> Xanthine. Xanthosine + Orthophosphate <=> Xanthine + alpha-D-Ribose 1-phosphate (R02297, EC 2.4.2.1). Catalysed by purine/pyrimidine-nucleoside phosphorylase: M5D45_13865.
UTP => UMP. UTP + H2O <=> UMP + Diphosphate (R00662, EC 3.6.1.-). Catalysed by nucleoside triphosphate pyrophosphatase: M5D45_03855; UTP pyrophosphatase: M5D45_15180.
CTP => CMP. CTP + H2O <=> CMP + Diphosphate (R00515, EC 3.6.1.-). Catalysed by nucleoside triphosphate pyrophosphatase: M5D45_03855.
XTP => Xanthosine 5'-phosphate. XTP + H2O <=> Xanthosine 5'-phosphate + Diphosphate (R02720, EC 3.6.1.66). Catalysed by XTP/dITP diphosphohydrolase: rdgB (M5D45_04010).
dIDP <=> dITP. ATP + dIDP <=> ADP + dITP (R03530, EC 2.7.4.6). Catalysed by nucleoside-diphosphate kinase: ndk.
dITP => 2'-Deoxyinosine 5'-phosphate. dITP + H2O <=> 2'-Deoxyinosine 5'-phosphate + Diphosphate (R03531, EC 3.6.1.66). Catalysed by XTP/dITP diphosphohydrolase: rdgB.
2'-Deoxyinosine 5'-phosphate => Deoxyinosine. 2'-Deoxyinosine 5'-phosphate + H2O <=> Deoxyinosine + Orthophosphate (R12958, EC 3.1.3.5). Catalysed by 5'/3'-nucleotidase: surE.
IDP <=> ITP. ATP + IDP <=> ADP + ITP (R00722, EC 2.7.4.6). Catalysed by nucleoside-diphosphate kinase: ndk.
dAMP <=> dADP. ATP + dAMP <=> ADP + dADP (R01547, EC 2.7.4.3). Catalysed by adenylate kinase: adk.
dAMP => Deoxyadenosine. dAMP + H2O <=> Deoxyadenosine + Orthophosphate (R02088, EC 3.1.3.5). Catalysed by 5'/3'-nucleotidase: surE.

This pathway is Nucleotide metabolism - Cupriavidus campinensis.
KEGG pathway ccam01232
Class: Pathway map

[Modules complete in this genome]
Adenine ribonucleotide biosynthesis, IMP => ADP,ATP (M00049)
Guanine ribonucleotide biosynthesis, IMP => GDP,GTP (M00050)
Pyrimidine ribonucleotide biosynthesis, UMP => UDP/UTP,CDP/CTP (M00052)
Deoxyribonucleotide biosynthesis, ADP/GDP/CDP/UDP => dATP/dGTP/dCTP/dUTP (M00053)
Pyrimidine deoxyribonucleotide biosynthesis, UDP => dTTP (M00938)
Guanine ribonucleotide degradation, GMP => Urate (M00959)
Adenine ribonucleotide degradation, AMP => Urate (M00958)
